Glycolysis / Gluconeogenesis in Methylocystis bryophila
Subsystem of mbry_add_from_modelseed_222 (xinlia/BuildGEM), a genome-scale metabolic model of Methylocystis bryophila. It holds 25 reactions.
The model file names no subsystems; reactions are grouped by the subsystem or pathway that their identifiers have in BiGG, VMH, KEGG or MetaCyc, so a group may be only a fragment of its pathway.

1. Ethanol:NADP+ oxidoreductase (rxn00536_c0), EC 1.1.1.2, 1.1.1.71
   NADP + Ethanol <=> NADPH + H+ + Acetaldehyde  (cytosol)

2. Acetaldehyde:NAD+ oxidoreductase (rxn00506_c0), EC 1.2.1.3, 1.2.1.5
   H2O + NAD + Acetaldehyde <=> NADH + Acetate + 2 H+  (cytosol)

3. Acetate:CoA ligase (AMP-forming) (rxn00175_c0), EC 6.2.1.1
   ATP + CoA + Acetate => PPi + AMP + Acetyl-CoA + H+  (cytosol)

4. acetyl-CoA:enzyme N6-(dihydrolipoyl)lysine S-acetyltransferase (rxn01871_c0), EC 2.3.1.12
   Acetyl-CoA + Dihydrolipoamide <=> CoA + S-Acetyldihydrolipoamide  (cytosol)

5. Acetaldehyde:NADP+ oxidoreductase (rxn00507_c0), EC 1.2.1.3, 1.2.1.4, 1.2.1.5
   H2O + NADP + Acetaldehyde <=> NADPH + Acetate + 2 H+  (cytosol)

6. Ethanol:NAD+ oxidoreductase (rxn00543_c0), EC 1.1.1.1, 1.1.1.71
   NAD + Ethanol <=> NADH + H+ + Acetaldehyde  (cytosol)

7. ethanol:cytochrome c oxidoreductase (rxn15989_c0), EC 1.1.2.7
   2 Cytochrome cL + Ethanol <=> 2 Ferrocytochrome cL + Acetaldehyde  (cytosol)

8. pyruvate:thiamin diphosphate acetaldehydetransferase (decarboxylating) (rxn00011_c0), EC 1.2.4.1, 2.2.1.6, 4.1.1.1
   CO2 + 2-Hydroxyethyl-ThPP => Pyruvate + TPP + H+  (cytosol)

9. ATP:pyruvate 2-O-phosphotransferase (rxn00148_c0), EC 2.7.1.40
   ATP + Pyruvate => ADP + Phosphoenolpyruvate + H+  (cytosol)

10. 2-phospho-D-glycerate hydro-lyase (phosphoenolpyruvate-forming) (rxn00459_c0), EC 4.2.1.11
   2-Phospho-D-glycerate <=> H2O + Phosphoenolpyruvate  (cytosol)

11. 2-(alpha-Hydroxyethyl)thiamine diphosphate:lipoamide (rxn02342_c0), EC 1.2.4.1
   Lipoamide + 2-Hydroxyethyl-ThPP => S-Acetyldihydrolipoamide + TPP  (cytosol)

12. 2-Phospho-D-glycerate 2,3-phosphomutase (rxn01106_c0), EC 5.4.2.1, 5.4.2.11, 5.4.2.12
   2-Phospho-D-glycerate <=> 3-Phosphoglycerate  (cytosol)

13. ATP:3-phospho-D-glycerate 1-phosphotransferase (rxn01100_c0), EC 2.7.2.3
   ATP + 3-Phosphoglycerate <=> ADP + 1,3-Bisphospho-D-glycerate  (cytosol)

14. D-Glyceraldehyde-3-phosphate:NAD+ oxidoreductase(phosphorylating) (rxn00781_c0), EC 1.2.1.12, 1.2.1.59
   Phosphate + NAD + Glyceraldehyde3-phosphate <=> 1,3-Bisphospho-D-glycerate + NADH + H+  (cytosol)

15. alpha-D-Glucose 1-phosphate 1,6-phosphomutase (rxn00704_c0), EC 5.4.2.2, 5.4.2.5
   Glucose-1-phosphate <=> D-glucose-6-phosphate  (cytosol)

16. alpha-D-Glucose 6-phosphate ketol-isomerase (rxn01977_c0), EC 5.1.3.15, 5.3.1.9
   D-glucose-6-phosphate <=> beta-D-Glucose 6-phosphate  (cytosol)

17. beta-D-Glucose 6-phosphate ketol-isomerase (rxn02380_c0), EC 5.3.1.9
   beta-D-Glucose 6-phosphate <=> D-fructose-6-phosphate  (cytosol)

18. ATP:beta-D-glucose 6-phosphotransferase (rxn01169_c0), EC 2.7.1.1, 2.7.1.2
   beta-D-Glucose + ATP => ADP + H+ + beta-D-Glucose 6-phosphate  (cytosol)

19. ATP:alpha-D-glucose 6-phosphotransferase (rxn15249_c0), EC 2.7.1.1, 2.7.1.2
   ALPHA-D-GLUCOSE + ATP => ADP + H+ + 6-O-phosphonato-alpha-D-glucopyranose  (cytosol)

20. alpha-D-Glucose 6-phosphate ketol-isomerase (rxn15364_c0), EC 5.3.1.9
   6-O-phosphonato-alpha-D-glucopyranose <=> 6-O-phosphonato-beta-D-fructofuranose  (cytosol)

21. ATP:D-fructose-6-phosphate 1-phosphotransferase (rxn15493_c0), EC 2.7.1.11
   6-O-phosphonato-beta-D-fructofuranose + ATP => ADP + H+ + 1,6-di-O-phosphonato-beta-D-fructofuranose  (cytosol)

22. beta-D-fructose-1,6-bisphosphate D-glyceraldehyde-3-phosphate-lyase (glycerone-phosphate-forming) (rxn15116_c0), EC 4.1.2.13
   1,6-di-O-phosphonato-beta-D-fructofuranose <=> Glycerone-phosphate + Glyceraldehyde3-phosphate  (cytosol)

23. D-glyceraldehyde-3-phosphate aldose-ketose-isomerase (rxn00747_c0), EC 5.3.1.1
   Glyceraldehyde3-phosphate <=> Glycerone-phosphate  (cytosol)

24. enzyme N6-(dihydrolipoyl)lysine:NAD+ oxidoreductase (rxn15694_c0), EC 1.8.1.4
   Dihydrolipoamide-E + NAD <=> Enzyme N6-(lipoyl)lysine + NADH + H+  (cytosol)

25. ATP:oxaloacetate carboxy-lyase (transphosphorylating;phosphoenolpyruvate-forming) (rxn00247_c0), EC 4.1.1.49
   Oxaloacetate + ATP => ADP + CO2 + Phosphoenolpyruvate  (cytosol)